nitrate assimilation in Arabidopsis thaliana
Subsystem of Arnold2014_WT_cold_Loopless_tpt2 (HAHerrmann/FluxSamplingCol0Fum2), a genome-scale metabolic model of Arabidopsis thaliana. It holds 3 reactions and 4 genes.

1. NO3 reductase, EC 1.7.1.1
   NADH + Nitrate -> H2O, water + NAD+ + Nitrite  (cytosol)
   Genes: 2*(NIA1 [AT1G77760] or NIA2 [AT1G37130])

2. NO3 reductase, EC 1.7.1.3
   NADPH + Nitrate <-> H2O, water + NADP+ + Nitrite  (cytosol)
   Genes: 2*(NIA1 [AT1G77760] or NIA2 [AT1G37130])

3. Fd-NO2 reductase, EC 1.7.7.1
   Nitrite + 8 H+, proton + 6 Reduced ferredoxin -> 2 H2O, water + Ammonia + 6 Oxidized ferredoxin  (chloroplast)
   Genes: NIR1 [AT2G15620]